1261060.4 (emmamglass/bacterialvaginosis_interactions): genome-scale metabolic model of Gardnerella vaginalis JCP7672
File 1261060.4.sbml in the GitHub repository emmamglass/bacterialvaginosis_interactions.

The model has 792 reactions, 860 metabolites and 402 genes. Metabolites by compartment: cytosol 786, extracellular 74.
The model file names no subsystems; reactions are grouped by the subsystem or pathway that their identifiers have in BiGG, VMH, KEGG or MetaCyc, so a group may be only a fragment of its pathway.

Subsystems (reactions, genes):
- Reactions with no subsystem: 99, 44
- Exchange and demand reactions: 75, 0
- Transport: 64, 0
- Purine metabolism: 60, 48
- Pyrimidine metabolism: 34, 34
- Fatty acid biosynthesis: 33, 6
- Metabolism of xenobiotics by cytochrome P450: 20, 2
- Glycolysis / Gluconeogenesis: 18, 30
- Pentose phosphate pathway: 16, 23
- Cysteine and methionine metabolism: 15, 16
- Galactose metabolism: 15, 16
- Phenylalanine, tyrosine and tryptophan biosynthesis: 14, 11
- One carbon pool by folate: 14, 9
- Arginine and proline metabolism: 14, 10
- Amino sugar and nucleotide sugar metabolism: 12, 12
- Pantothenate and CoA biosynthesis: 11, 7
- Glycine, serine and threonine metabolism: 11, 12
- Nicotinate and nicotinamide metabolism: 10, 11
- Alanine, aspartate and glutamate metabolism: 9, 13
- Porphyrin and chlorophyll metabolism: 9, 10
- Terpenoid backbone biosynthesis: 9, 6
- Starch and sucrose metabolism: 8, 14
- Pentose and glucuronate interconversions: 8, 8
- Thiamine metabolism: 8, 7
- Peptidoglycan biosynthesis: 8, 6
- Fructose and mannose metabolism: 8, 8
- Ubiquinone and other terpenoid-quinone biosynthesis: 8, 4
- Folate biosynthesis: 8, 5
- Glycerophospholipid metabolism: 7, 6
- Glycerolipid metabolism: 7, 8
- Sphingolipid metabolism: 7, 8
- Phenylalanine metabolism: 6, 8
- Drug metabolism - other enzymes: 6, 5
- Streptomycin biosynthesis: 6, 11
- Propanoate metabolism: 5, 6
- Selenocompound metabolism: 4, 10
- Valine, leucine and isoleucine degradation: 4, 3
- Tyrosine metabolism: 4, 4
- Drug metabolism - cytochrome P450: 4, 2
- Pyruvate metabolism: 4, 4
- Riboflavin metabolism: 4, 3
- Aminobenzoate degradation: 4, 3
- Primary bile acid biosynthesis: 4, 1
- Glyoxylate and dicarboxylate metabolism: 3, 4
- Valine, leucine and isoleucine biosynthesis: 3, 3
- Lysine biosynthesis: 3, 5
- D-Glutamine and D-glutamate metabolism: 3, 5
- Carbon fixation in photosynthetic organisms: 3, 4
- Taurine and hypotaurine metabolism: 3, 2
- Vitamin B6 metabolism: 3, 2
- Glutathione metabolism: 2, 1
- D-Alanine metabolism: 2, 4
- molybdenum cofactor biosynthesis: 2, 4
- Tryptophan metabolism: 2, 2
- Methane metabolism: 2, 2
- Aminoacyl-tRNA biosynthesis: 2, 4
- Inositol phosphate metabolism: 2, 1
- Butanoate metabolism: 2, 2
- Chloroalkane and chloroalkene degradation: 2, 2
- Naphthalene degradation: 2, 2
- Fatty Acid Degradation: 2, 3
- Biotin metabolism: 2, 2
- Nitrogen metabolism: 2, 4
- Citrate cycle (TCA cycle): 2, 3
- Cyanoamino acid metabolism: 2, 1
- hypotaurine degradation: 2, 0
- Carotenoid biosynthesis: 2, 0
- pyoverdine I biosynthesis: 2, 0
- phenazine-1-carboxylate biosynthesis: 1, 1
- Chlorocyclohexane and chlorobenzene degradation: 1, 1
- Synthesis and degradation of ketone bodies: 1, 1
- enterobacterial common antigen biosynthesis: 1, 1
- base-degraded thiamine salvage: 1, 1
- superpathway of seleno-compound metabolism: 1, 2
- cyanate degradation: 1, 2
- Glycosphingolipid biosynthesis - ganglio series: 1, 4
- Ascorbate and aldarate metabolism: 1, 1
- glycerol degradation V: 1, 1
- Retinol metabolism: 1, 1
- Sulfur metabolism: 1, 1
- S-methyl-5'-thioadenosine degradation III: 1, 1
- Histidine metabolism: 1, 1
- lactose degradation II: 1, 4
- Biosynthesis of ansamycins: 1, 2
- Styrene degradation: 1, 1
- Butirosin and neomycin biosynthesis: 1, 1
- Limonene and pinene degradation: 1, 1
- Caprolactam degradation: 1, 1
- Steroid hormone biosynthesis: 1, 1
- Phenylpropanoid biosynthesis: 1, 1
- Biosynthesis of unsaturated fatty acids: 1, 1
- ribose phosphorylation: 1, 1
- Fatty acid elongation: 1, 1
- L-methionine biosynthesis IV (archaea): 1, 0
- ajugose biosynthesis I (galactinol-dependent): 1, 0
- L-proline biosynthesis II (from arginine): 1, 0
- rosmarinic acid biosynthesis I: 1, 0
- superpathway of phospholipid biosynthesis I (bacteria): 1, 0
- poly(ribitol phosphate) wall teichoic acid biosynthesis I (B. subtilis): 1, 0
- indole-3-acetate degradation: 1, 0
- nitrate reduction I (denitrification): 1, 0
- beta-Alanine metabolism: 1, 0
- assimilatory sulfate reduction II: 1, 0
- iron reduction and absorption: 1, 0
- nitrogen fixation I (ferredoxin): 1, 0
- hydrogen production I: 1, 0
- 1,3-propanediol biosynthesis (engineered): 1, 0
- nitrite-dependent anaerobic methane oxidation: 1, 0
- nitrogen fixation II (flavodoxin): 1, 0

Biomass reaction Biomass Reaction: 0.4 Protein biosynthesis + 0.15 RNA transcription + 0.05 DNA replication + 0.05 Lipid + 0.2 Cell Wall polymer + 0.2 Cofactor Pool + 20 H2O + 20 ATP => Biomass + 20 ADP + 20 Phosphate